SRR9205627.asm1 (Gibbons-Lab/2021_microbiome_course_data): Redox Metabolism
Organism: an organism or community that the file does not name
7 reactions and 7 genes.
The model file names no subsystems; reactions are grouped by the subsystem or pathway that their identifiers have in BiGG, VMH, KEGG or MetaCyc, so a group may be only a fragment of its pathway.

- Formaldehyde + H2O + NAD+ => Formate + 2 H+ + NADH in the cytosol. Aldehyde dehydrogenase  formaldehyde  NAD (EC 1.2.1.46), encoded by k141_87_82 or k141_89_4. Rhea 16425, 16426; KEGG R00604; MetaNetX MNXR95732.
- 2 H+ [cytosol] + Menaquinol 8 [cytosol] + 0.5 O2 [cytosol] => H2O [cytosol] + 2 H+ [extracellular space] + Menaquinone 8 [cytosol]. CYTBD2, encoded by k141_130_33. MetaNetX MNXR97032.
- 2 Mycothiol (reduced) + NADP+ <=> H+ + Mycothiol (oxidized - dimer) + NADPH in the cytosol. MYCTR, encoded by k141_123_31. MetaNetX MNXR101792.
- Oxidized glutathione + 2 Mycothiol (reduced) => 2 Reduced glutathione + Mycothiol (oxidized - dimer) in the cytosol. MYCTR2, encoded by k141_123_31. MetaNetX MNXR101793.
- Ethanolamine + Reduced FMN + O2 => Acetaldehyde + FMN C17H19N4O9P + Nitrite + 6 H+ in the cytosol. Nitronate Monooxygenase, encoded by k141_93_13 or k141_97_5.
- Carboxymycobactin T (R=8 carbon, final carbon is carboxyl group) [cytosol] + Iron (Fe3+) [extracellular space] => Iron(III) chelated carboxymycobactin T (R=8 carbon, final carbon is carboxyl group) [cytosol]. CMCBTFL, encoded by k141_16_23. MetaNetX MNXR96798.
- Iron(III) chelated carboxymycobactin T (R=8 carbon, final carbon is carboxyl group) => Carboxymycobactin T (R=8 carbon, final carbon is carboxyl group) + Iron (Fe3+) + H+ in the cytosol. CMCBTFU, encoded by k141_16_23. MetaNetX MNXR96799.